A KEGG organism pathway
Organism: Cellulomonas sp. PSBB021 (Prokaryotes > Bacteria > Actinomycetota > Cellulomonas)
Projected from a reference pathway through KEGG orthologs, so not all of it need apply to this organism.

## Reaction sequence 1
1. L-Aspartate => Iminoaspartate. L-Aspartate + Oxygen <=> Iminoaspartate + Hydrogen peroxide (R00481, EC 1.4.3.16). Catalysed by L-aspartate oxidase: CBP52_15900.
2. Iminoaspartate => Quinolinate. Quinolinate + 2 H2O + Orthophosphate <=> Iminoaspartate + Glycerone phosphate (R04292, EC 2.5.1.72). Catalysed by quinolinate synthase: CBP52_06050.
3. Quinolinate => Nicotinate D-ribonucleotide. Nicotinate D-ribonucleotide + Diphosphate + CO2 <=> Quinolinate + 5-Phospho-alpha-D-ribose 1-diphosphate (R03348, EC 2.4.2.19). Catalysed by nicotinate-nucleotide pyrophosphorylase (carboxylating): CBP52_15905.
4. Nicotinate D-ribonucleotide <=> Deamino-NAD+. ATP + Nicotinate D-ribonucleotide <=> Diphosphate + Deamino-NAD+ (R03005, EC 2.7.7.18). Catalysed by nicotinate-nucleotide adenylyltransferase: CBP52_07400.
5. Deamino-NAD+ => NAD+. ATP + Deamino-NAD+ + L-Glutamine + H2O <=> AMP + Diphosphate + NAD+ + L-Glutamate (R00257, EC 6.3.5.1). Catalysed by NAD+ synthase (glutamine-hydrolysing): CBP52_06380.

## Further reactions
* Succinate semialdehyde => Succinate. Succinate semialdehyde + NAD+ + H2O <=> Succinate + NADH + H+ (R00713, EC 1.2.1.16). Catalysed by succinate-semialdehyde dehydrogenase / glutarate-semialdehyde dehydrogenase: gabD2 (CBP52_09040), CBP52_11825.
* Succinate semialdehyde => Succinate. Succinate semialdehyde + NADP+ + H2O <=> Succinate + NADPH + H+ (R00714, EC 1.2.1.16, 1.2.1.79). Catalysed by succinate-semialdehyde dehydrogenase / glutarate-semialdehyde dehydrogenase: gabD2, CBP52_11825.
* Nicotinate D-ribonucleotide <=> Nicotinate. Nicotinate D-ribonucleotide + Diphosphate + ADP + Orthophosphate <=> Nicotinate + 5-Phospho-alpha-D-ribose 1-diphosphate + ATP + H2O + H+ (R01724, EC 6.3.4.21). Catalysed by nicotinate phosphoribosyltransferase: CBP52_02095.
* Nicotinate D-ribonucleotide => Nicotinate D-ribonucleoside. Nicotinate D-ribonucleotide + H2O <=> Nicotinate D-ribonucleoside + Orthophosphate (R03346, EC 3.1.3.5). Catalysed by 5'-nucleotidase: CBP52_03535; 5'-nucleotidase: CBP52_10960.
* Nicotinate D-ribonucleoside <=> Nicotinate. Nicotinate D-ribonucleoside + Orthophosphate <=> Nicotinate + alpha-D-Ribose 1-phosphate + H+ (R02295, EC 2.4.2.1). Catalysed by purine-nucleoside phosphorylase: CBP52_00535.
* Deamino-NAD+ => Nicotinate D-ribonucleotide. Deamino-NAD+ + H2O <=> AMP + Nicotinate D-ribonucleotide (R03004, EC 3.6.1.22). Catalysed by NAD+ diphosphatase: CBP52_08650.
* Nicotinamide => Nicotinate. Nicotinamide + H2O <=> Nicotinate + Ammonia (R01268, EC 3.5.1.19). Catalysed by nicotinamidase/pyrazinamidase: CBP52_16985.
* NAD+ => Nicotinamide D-ribonucleotide. NAD+ + H2O <=> AMP + Nicotinamide D-ribonucleotide (R00103, EC 3.6.1.22). Catalysed by NAD+ diphosphatase: CBP52_08650.
* Nicotinamide D-ribonucleotide <=> NAD+. ATP + Nicotinamide D-ribonucleotide <=> Diphosphate + NAD+ (R00137, EC 2.7.7.18). Catalysed by nicotinate-nucleotide adenylyltransferase: CBP52_07400.
* NAD+ => NADP+. ATP + NAD+ <=> ADP + NADP+ (R00104, EC 2.7.1.23). Catalysed by NAD+ kinase: CBP52_03665.
* NAD+ => Nicotinamide. NAD+ + Histone N6-acetyl-L-lysine + H2O <=> Nicotinamide + Histone-L-lysine + O-Acetyl-ADP-ribose + H+ (R10633, EC 2.3.1.286). Catalysed by NAD-dependent protein deacetylase/lipoamidase: CBP52_11350.
* NAD+ => Nicotinamide. NAD+ + Protein N6-acetyl-L-lysine + H2O <=> Nicotinamide + Protein lysine + O-Acetyl-ADP-ribose + H+ (R10634, EC 2.3.1.286). Catalysed by NAD-dependent protein deacetylase/lipoamidase: CBP52_11350.
* NAD+ <=> NADP+. NADPH + NAD+ + H+ <=> NADP+ + NADH + H+ (R13176, EC 7.1.1.1). Catalysed by proton-translocating NAD(P)+ transhydrogenase subunit alpha: CBP52_17285; proton-translocating NAD(P)+ transhydrogenase subunit beta: CBP52_17290.
* Nicotinamide D-ribonucleotide => Nicotinate D-ribonucleotide. Nicotinamide D-ribonucleotide + H2O <=> Nicotinate D-ribonucleotide + Ammonia (R02322, EC 3.5.1.42). Catalysed by nicotinamide-nucleotide amidase: CBP52_03050.
* Nicotinamide D-ribonucleotide => Nicotinamide-beta-riboside. Nicotinamide D-ribonucleotide + H2O <=> Nicotinamide-beta-riboside + Orthophosphate (R02323, EC 3.1.3.5). Catalysed by 5'-nucleotidase: CBP52_03535; 5'-nucleotidase: CBP52_10960.
* Nicotinamide-beta-riboside <=> Nicotinamide. Nicotinamide-beta-riboside + Orthophosphate <=> Nicotinamide + alpha-D-Ribose 1-phosphate (R02294, EC 2.4.2.1). Catalysed by purine-nucleoside phosphorylase: CBP52_00535.

This pathway is Nicotinate and nicotinamide metabolism - Cellulomonas sp. PSBB021.
KEGG pathway cez00760
Class: Metabolism > Metabolism of cofactors and vitamins

## Modules complete in this genome
* NAD biosynthesis, aspartate => quinolinate => NAD (M00115)
